Galactose metabolism in Lactobacillus rhamnosus (strain ATCC 53103 / GG)
Subsystem of Path2Models BMID000000142023, a genome-scale metabolic model of Lactobacillus rhamnosus (strain ATCC 53103 / GG). It holds 33 reactions and 50 genes.
The model assigns no subsystems; reactions are grouped by the KEGG pathway of their KEGG reaction, so a group may be only a fragment of its pathway. Arrows are two-way because the pipeline did not curate directions.

1. alpha-D-Glucose 1-phosphate 1,6-phosphomutase, EC 5.4.2.10, 5.4.2.2, 5.4.2.5, 5.4.2.6, 5.4.2.8
   alpha-D-glucose 6-phosphate(2-) <=> alpha-D-glucose 1-phosphate(2-)  (intracellular)
   Genes: LGG_00921 or MetaCyc_GCGS_917_MONOMER

2. UTP:alpha-D-glucose-1-phosphate uridylyltransferase, EC 2.7.7.9
   H(+) + diphosphate(3-) + UDP-D-glucose(2-) <=> H(+) + UTP (3-) + alpha-D-glucose 1-phosphate(2-)  (intracellular)
   Genes: LGG_01062 or MetaCyc_GCGS_1055_MONOMER

3. UDP-glucose:alpha-D-galactose-1-phosphate uridylyltransferase, EC 2.7.7.12
   alpha-D-galactose 1-phosphate(2-) + UDP-D-glucose(2-) <=> alpha-D-glucose 1-phosphate(2-) + UDP-alpha-D-galactose  (intracellular)
   Genes: LGG_00655 or MetaCyc_GCGS_638_MONOMER

4. UDP-glucose 4-epimerase, EC 5.1.3.2
   UDP-D-glucose(2-) <=> UDP-alpha-D-galactose  (intracellular)
   Genes: LGG_00654 or LGG_02005 or MetaCyc_GCGS_637_MONOMER or MetaCyc_GCGS_1983_MONOMER

5. UTP:alpha-D-galactose-1-phosphate uridylyltransferase, EC 2.7.7.10
   H(+) + diphosphate(3-) + UDP-alpha-D-galactose <=> H(+) + UTP (3-) + alpha-D-galactose 1-phosphate(2-)  (intracellular)
   Genes: LGG_00655 or MetaCyc_GCGS_638_MONOMER

6. ATP:D-galactose 1-phosphotransferase, EC 2.7.1.6
   H(+) + alpha-D-galactose 1-phosphate(2-) + ADP <=> ATP + D-galactopyranose  (intracellular)
   Genes: LGG_00653

7. R03634, EC 3.2.1.22
   raffinose + D-galactopyranose <=> stachyose + H2O  (intracellular)
   Genes: LGG_01001 or LGG_02079

8. Stachyose fructohydrolase, EC 3.2.1.26
   stachyose + H2O <=> beta-D-fructofuranose + manninotriose  (intracellular)
   Genes: LGG_02107

9. R05549, EC 3.2.1.22
   melibiose + D-galactopyranose <=> manninotriose + H2O  (intracellular)
   Genes: LGG_01001 or LGG_02079

10. sucrose glucohydrolase, EC 3.2.1.10, 3.2.1.20, 3.2.1.26, 3.2.1.48
   sucrose + H2O <=> beta-D-fructofuranose + D-glucopyranose  (intracellular)
   Genes: LGG_02105 or LGG_02696

11. Raffinose fructohydrolase, EC 3.2.1.26
   H2O + raffinose <=> melibiose + beta-D-fructofuranose  (intracellular)
   Genes: LGG_02107

12. melibiose galactohydrolase, EC 3.2.1.20, 3.2.1.22
   melibiose + H2O <=> D-glucopyranose + D-galactopyranose  (intracellular)
   Genes: LGG_01001 or LGG_02079

13. Raffinose galactohydrolase, EC 3.2.1.22
   H2O + raffinose <=> sucrose + D-galactopyranose  (intracellular)
   Genes: LGG_01001 or LGG_02079

14. Galactosylglycerol galactohydrolase, EC 3.2.1.22
   H2O + 3-beta-D-galactosyl-sn-glycerol <=> alditol + D-galactopyranose  (intracellular)
   Genes: LGG_01001 or LGG_02079

15. Epimelibiose galactohydrolase, EC 3.2.1.22
   H2O + Epimelibiose <=> D-mannopyranose + D-galactopyranose  (intracellular)
   Genes: LGG_01001 or LGG_02079

16. Melibiitol galactohydrolase, EC 3.2.1.22
   H2O + 1-O-β-D-glucopyranosyl-D-mannitol <=> D-glucitol + D-galactopyranose  (intracellular)
   Genes: LGG_01001 or LGG_02079

17. 3-O-alpha-D-Galactosyl-1D-myo-inositol galactohydrolase, EC 3.2.1.22
   H2O + alpha-D-galactosyl-(1->3)-1D-myo-inositol <=> myo-inositol + D-galactopyranose  (intracellular)
   Genes: LGG_01001 or LGG_02079

18. Lactose galactohydrolase, EC 3.2.1.108, 3.2.1.23
   H2O + lactose <=> D-galactopyranose + alpha-D-glucose  (intracellular)
   Genes: LGG_00470

19. ATP:alpha-D-glucose 6-phosphotransferase, EC 2.7.1.1, 2.7.1.2
   H(+) + alpha-D-glucose 6-phosphate(2-) + ADP <=> ATP + alpha-D-glucose  (intracellular)
   Genes: LGG_01703

20. alpha-D-Glucose 6-phosphate phosphohydrolase, EC 3.1.3.9
   H2O + alpha-D-glucose 6-phosphate(2-) <=> phosphate + alpha-D-glucose  (intracellular)
   Genes: LGG_01703

21. Galactan galactohydrolase, EC 3.2.1.23
   H2O + galactan <=> galactan + D-galactopyranose  (intracellular)
   Genes: LGG_00336

22. UTP:D-Tagatose 6-phosphate 1-phosphotransferase, EC 2.7.1.11
   2 H(+) + D-tagatose 1,6-bisphosphate + UDP <=> UTP (3-) + D-tagatofuranose 6-phosphate(2-)  (intracellular)
   Genes: LGG_01374 or LGG_00341 or LGG_00664

23. ATP:D-tagatose-6-phosphate 1-phosphotransferase, EC 2.7.1.11, 2.7.1.144, 2.7.1.145, 2.7.1.56
   H(+) + D-tagatose 1,6-bisphosphate + ADP <=> ATP + D-tagatofuranose 6-phosphate(2-)  (intracellular)
   Genes: LGG_00341 or LGG_00664 or LGG_01374 or MetaCyc_GCGS_331_MONOMER or MetaCyc_GCGS_646_MONOMER

24. CTP:D-Tagatose 6-phosphate 1-phosphotransferase, EC 2.7.1.11
   2 H(+) + D-tagatose 1,6-bisphosphate + CDP <=> CTP(3-) + D-tagatofuranose 6-phosphate(2-)  (intracellular)
   Genes: LGG_01374 or LGG_00341 or LGG_00664

25. ITP:D-Tagatose 6-phosphate 1-phosphotransferase, EC 2.7.1.11
   2 H(+) + D-tagatose 1,6-bisphosphate + IDP <=> ITP(3-) + D-tagatofuranose 6-phosphate(2-)  (intracellular)
   Genes: LGG_01374 or LGG_00341 or LGG_00664

26. D-Galactose 6-phosphate ketol-isomerase, EC 5.3.1.26
   D-tagatofuranose 6-phosphate(2-) <=> D-galactose 6-phosphate  (intracellular)
   Genes: LGG_00666 or LGG_00667 or MetaCyc_GCGS_648_MONOMER or MetaCyc_GCGS_649_MONOMER

27. Lactose 6-phosphate 6-phosphogalactohydrolase, EC 3.2.1.85
   H2O + lactose 6-phosphate <=> beta-D-glucose + D-galactose 6-phosphate  (intracellular)
   Genes: LGG_00650

28. UDP-D-galactopyranose furanomutase, EC 5.4.99.9
   UDP-alpha-D-galactose <=> UDP-alpha-D-galactofuranose  (intracellular)
   Genes: MetaCyc_GCGS_2026_MONOMER

29. Protein-N(pai)-phosphohistidine:sugar N(pai)-phosphotransferase, EC 2.7.1.69
   2 H(+) + galactitol 1-phosphate + Protein histidine <=> galactitol + Protein N(pi)-phospho-L-histidine  (intracellular)
   Genes: LGG_00343 or LGG_00345 or LGG_00346 or LGG_00659 or LGG_02574 or LGG_02665 or LGG_02666 or LGG_02667 or LGG_02753 or LGG_02754 or LGG_02755

30. Protein-N(pai)-phosphohistidine:sugar N(pai)-phosphotransferase, EC 2.7.1.69
   2 H(+) + lactose 6-phosphate + Protein histidine <=> lactose + Protein N(pi)-phospho-L-histidine  (intracellular)
   Genes: LGG_00649 or LGG_00652

31. D-tagatose 1,6-bisphosphate D-glyceraldehyde-3-phosphate-lyase (glycerone-phosphate-forming), EC 4.1.2.40
   D-tagatose 1,6-bisphosphate <=> D-glyceraldehyde 3-phosphate + glycerone phosphate  (intracellular)
   Genes: LGG_00665 or LGG_02575 or MetaCyc_GCGS_647_MONOMER or MetaCyc_GCGS_2541_MONOMER

32. D-Galactonate hydro-lyase, EC 4.2.1.6
   D-galactonate <=> 2-dehydro-3-deoxy-D-galactonate + H2O  (intracellular)
   Genes: LGG_02664

33. N-acetyl-D-galactosamine 6-phosphate amidohydrolase, EC 3.5.1.25
   H2O + N-acetyl-D-galactosamine 6-phosphate <=> acetate + D-galactosamine 6-phosphate  (intracellular)
   Genes: MetaCyc_GCGS_324_MONOMER or MetaCyc_GCGS_1841_MONOMER

Genes: LGG_00921, MetaCyc_GCGS_917_MONOMER, LGG_01703, LGG_01062, MetaCyc_GCGS_1055_MONOMER, LGG_00343, LGG_00345, LGG_00346, LGG_00659, LGG_02574, LGG_02665, LGG_02666, LGG_02667, LGG_02753, LGG_02754, LGG_02755, LGG_01001, LGG_02079, LGG_00341, LGG_00664, LGG_01374, MetaCyc_GCGS_331_MONOMER, MetaCyc_GCGS_646_MONOMER, LGG_00665, LGG_02575, MetaCyc_GCGS_647_MONOMER, MetaCyc_GCGS_2541_MONOMER, LGG_00650, LGG_02107, LGG_02105, LGG_02696, LGG_00649, LGG_00652, LGG_00470, LGG_00654, LGG_02005, MetaCyc_GCGS_637_MONOMER, MetaCyc_GCGS_1983_MONOMER, LGG_00655, MetaCyc_GCGS_638_MONOMER, LGG_00653, LGG_02664, LGG_00336, LGG_00666, LGG_00667, MetaCyc_GCGS_648_MONOMER, MetaCyc_GCGS_649_MONOMER, MetaCyc_GCGS_324_MONOMER, MetaCyc_GCGS_1841_MONOMER, MetaCyc_GCGS_2026_MONOMER